Metabolic pathways - Gossypium arboreum (tree cotton) (part 5 of 14)
KEGG pathway gab01100
Organism: Gossypium arboreum (tree cotton) (Eukaryotes > Plants > Eudicots > Mallow family)
The steps and any description are KEGG's general ones. This genome's genes are matched to them by orthology.

Pyrimidine ribonucleotide biosynthesis, UMP => UDP/UTP,CDP/CTP (module M00052, complete in this genome):
Step 4: CTP <=> CDP. ATP + CDP <=> ADP + CTP (R00570, EC 2.7.4.6). Catalysed by nucleoside-diphosphate kinase: 108454654, 108456284, 108467486, 108476583, 108479318.

Flavanone biosynthesis, phenylalanine => naringenin (module M00137, complete in this genome):
Step 1: L-Phenylalanine <=> trans-Cinnamate. Reaction R00697 (108453000, 108453313, 108459788, 108467032, 108470079, 108472628, 108473660), as in step 1 of module M00039.
Step 2: trans-Cinnamate <=> 4-Coumarate. Reaction R02253 (108486152, 108486612, 108489327), as in step 2 of module M00039.
Step 3: 4-Coumarate <=> p-Coumaroyl-CoA. Reaction R01616 (108449951, 108451692, 108452491, 108452681, 108454134, 108467887, 108475232, 108479900, 108480448, 108483915, 108484705, 108486053, 108486424, 108489612), as in step 4 of module M00039.
Step 4: p-Coumaroyl-CoA <=> Naringenin chalcone. p-Coumaroyl-CoA + 3 Malonyl-CoA <=> Naringenin chalcone + 4 CoA + 3 CO2 (R01613, EC 2.3.1.74). Catalysed by chalcone synthase: 108453147, 108454524, 108465827, 108476011, 108481961, 108489252, 108489255.
Step 5: Naringenin chalcone <=> Naringenin. Naringenin <=> Naringenin chalcone (R02446, EC 5.5.1.6). Catalysed by chalcone isomerase: 108457753, 108461376.

Tyrosine degradation, tyrosine => homogentisate (module M00044, complete in this genome):
Step 1: L-Tyrosine <=> 3-(4-Hydroxyphenyl)pyruvate. L-Tyrosine + 2-Oxoglutarate <=> 3-(4-Hydroxyphenyl)pyruvate + L-Glutamate (R00734, EC 2.6.1.1, 2.6.1.5, 2.6.1.9). Catalysed by aspartate aminotransferase, chloroplastic: 108474060, 108484612; tyrosine aminotransferase: 108461332, 108461540, 108474596, 108474854; histidinol-phosphate aminotransferase: 108454144; aspartate aminotransferase, cytoplasmic: 108450294, 108452303, 108486696; aspartate aminotransferase, mitochondrial: 108456935, 108488684; bifunctional aspartate aminotransferase and glutamate/aspartate-prephenate aminotransferase: 108464392, 108467508.
Step 2: 3-(4-Hydroxyphenyl)pyruvate <=> Homogentisate. 3-(4-Hydroxyphenyl)pyruvate + Oxygen <=> Homogentisate + CO2 (R02521, EC 1.13.11.27). Catalysed by 4-hydroxyphenylpyruvate dioxygenase: 108473869.
Step 3: Homogentisate <=> 4-Maleylacetoacetate. Homogentisate + Oxygen <=> 4-Maleylacetoacetate (R02519, EC 1.13.11.5). Catalysed by homogentisate 1,2-dioxygenase: 108483151.
Step 4: 4-Maleylacetoacetate <=> 4-Fumarylacetoacetate (R03181, EC 5.2.1.2). Catalysed by maleylacetoacetate isomerase: 108459481, 108484397.
Step 5: 4-Fumarylacetoacetate <=> Acetoacetate + Fumarate. Acetoacetate + Fumarate <=> 4-Fumarylacetoacetate + H2O (R01364, EC 3.7.1.2). Catalysed by fumarylacetoacetase: 108450044, 108483093.

NAD biosynthesis, aspartate => quinolinate => NAD (module M00115, complete in this genome):
Step 1: L-Aspartate <=> Iminoaspartate. L-Aspartate + Oxygen <=> Iminoaspartate + Hydrogen peroxide (R00481, EC 1.4.3.16). Catalysed by L-aspartate oxidase: 108466198.
Step 2: Iminoaspartate <=> Quinolinate. Quinolinate + 2 H2O + Orthophosphate <=> Iminoaspartate + Glycerone phosphate (R04292, EC 2.5.1.72). Catalysed by quinolinate synthase: 108457972.
Step 3: Quinolinate <=> Nicotinate D-ribonucleotide. Nicotinate D-ribonucleotide + Diphosphate + CO2 <=> Quinolinate + 5-Phospho-alpha-D-ribose 1-diphosphate (R03348, EC 2.4.2.19). Catalysed by nicotinate-nucleotide pyrophosphorylase (carboxylating): 108461166.
Step 4: Nicotinate D-ribonucleotide <=> Deamino-NAD+. ATP + Nicotinate D-ribonucleotide <=> Diphosphate + Deamino-NAD+ (R03005, EC 2.7.7.1, 2.7.7.18). Catalysed by nicotinamide mononucleotide adenylyltransferase: 108469009.
Step 5: Deamino-NAD+ <=> NAD+. ATP + Deamino-NAD+ + L-Glutamine + H2O <=> AMP + Diphosphate + NAD+ + L-Glutamate (R00257, EC 6.3.5.1). Catalysed by NAD+ synthase (glutamine-hydrolysing): 108467478.

Coenzyme A biosynthesis, pantothenate => CoA (module M00120, complete in this genome):
Step 1: Pantothenate <=> D-4'-Phosphopantothenate. ATP + Pantothenate <=> ADP + D-4'-Phosphopantothenate (R03018, EC 2.7.1.33). Catalysed by type II pantothenate kinase: 108479590.
Step 2: D-4'-Phosphopantothenate <=> (R)-4'-Phosphopantothenoyl-L-cysteine. ATP + D-4'-Phosphopantothenate + L-Cysteine <=> AMP + Diphosphate + (R)-4'-Phosphopantothenoyl-L-cysteine (R04230, EC 6.3.2.51). Catalysed by phosphopantothenate---cysteine ligase (ATP): 108460574.
Step 3: (R)-4'-Phosphopantothenoyl-L-cysteine <=> Pantetheine 4'-phosphate. (R)-4'-Phosphopantothenoyl-L-cysteine <=> Pantetheine 4'-phosphate + CO2 (R03269, EC 4.1.1.36). Catalysed by phosphopantothenoylcysteine decarboxylase: 108482483, 108484515.
Step 4: Pantetheine 4'-phosphate <=> Dephospho-CoA. ATP + Pantetheine 4'-phosphate <=> Diphosphate + Dephospho-CoA (R03035, EC 2.7.7.3). Catalysed by pantetheine-phosphate adenylyltransferase: 108457136, 108476829.
Step 5: Dephospho-CoA <=> CoA. ATP + Dephospho-CoA <=> ADP + CoA (R00130, EC 2.7.1.24). Catalysed by dephospho-CoA kinase: 108454441, 108458284.

Biotin biosynthesis, pimeloyl-ACP/CoA => biotin (module M00123, complete in this genome):
Step 1: Pimeloyl-[acyl-carrier protein] <=> 8-Amino-7-oxononanoate. Pimeloyl-[acyl-carrier protein] + L-Alanine <=> 8-Amino-7-oxononanoate + Acyl-carrier protein + CO2 (R10124, EC 2.3.1.47). Catalysed by 8-amino-7-oxononanoate synthase: 108483485.
Step 2: New starting compound: Pimeloyl-CoA <=> 8-Amino-7-oxononanoate. Pimeloyl-CoA + L-Alanine <=> 8-Amino-7-oxononanoate + CoA + CO2 (R03210, EC 2.3.1.47). Catalysed by 8-amino-7-oxononanoate synthase: 108483485.
Step 3: 8-Amino-7-oxononanoate <=> 7,8-Diaminononanoate. S-Adenosyl-L-methionine + 8-Amino-7-oxononanoate <=> S-Adenosyl-4-methylthio-2-oxobutanoate + 7,8-Diaminononanoate (R03231, EC 2.6.1.62). Catalysed by bifunctional dethiobiotin synthetase / spermidine---8-amino-7-oxononanoate transaminase: 108453715.
Step 4: 7,8-Diaminononanoate <=> Dethiobiotin. ATP + 7,8-Diaminononanoate + CO2 <=> ADP + Orthophosphate + Dethiobiotin (R03182, EC 6.3.3.3). Catalysed by bifunctional dethiobiotin synthetase / spermidine---8-amino-7-oxononanoate transaminase: 108453715.
Step 5: Dethiobiotin <=> Biotin. Dethiobiotin + Sulfur donor + 2 S-Adenosyl-L-methionine + 2 e- + 2 H+ <=> Biotin + 2 L-Methionine + 2 5'-Deoxyadenosine (R01078, EC 2.8.1.6). Catalysed by biotin synthase: 108467229.

N-glycan precursor trimming (module M00073, complete in this genome):
Step 1: (Glc)3 (GlcNAc)2 (Man)9 (Asn)1 <=> (Glc)2 (GlcNAc)2 (Man)9 (Asn)1. H2O + G00009 <=> beta-D-Glucose + G00171 (R05979, EC 3.2.1.106). Catalysed by mannosyl-oligosaccharide glucosidase: 108467160.
Step 2: (Glc)2 (GlcNAc)2 (Man)9 (Asn)1 <=> (Glc)1 (GlcNAc)2 (Man)9 (Asn)1. H2O + G00171 <=> D-Glucose + G00010 (R05980, EC 3.2.1.207). Catalysed by mannosyl-oligosaccharide alpha-1,3-glucosidase: 108473473.
Step 3: (Glc)1 (GlcNAc)2 (Man)9 (Asn)1 <=> (GlcNAc)2 (Man)9 (Asn)1. H2O + G00010 <=> D-Glucose + G00011 (R05981, EC 3.2.1.207). Catalysed by mannosyl-oligosaccharide alpha-1,3-glucosidase: 108473473.
Step 4: (GlcNAc)2 (Man)9 (Asn)1 <=> (GlcNAc)2 (Man)8 (Asn)1. H2O + G00011 <=> D-Mannose + G10694 (R06722, EC 3.2.1.209). Catalysed by endoplasmic reticulum Man9GlcNAc2 1,2-alpha-mannosidase: 108453420, 108459983.
Step 5: (GlcNAc)2 (Man)8 (Asn)1 <=> (GlcNAc)2 (Man)5 (Asn)1. G10694 + 3 H2O <=> G00012 + 3 D-Mannose (R12479, EC 3.2.1.113). Catalysed by mannosyl-oligosaccharide alpha-1,2-mannosidase: 108464751, 108489704.

Glycogen biosynthesis, glucose-1P => glycogen/starch (module M00854, complete in this genome):
Step 1: D-Glucose 1-phosphate <=> UDP-glucose. UTP + D-Glucose 1-phosphate <=> Diphosphate + UDP-glucose (R00289, EC 2.7.7.64, 2.7.7.9). Catalysed by UTP--glucose-1-phosphate uridylyltransferase: 108466015, 108469784, 108474100, 108474443; UDP-sugar pyrophosphorylase: 108462975, 108467534; UTP---glucose-1-phosphate uridylyltransferase: 108460784.
Step 2: UDP-glucose <=> Amylose. UDP-glucose + Amylose <=> UDP + Amylose (R00292, EC 2.4.1.242). Catalysed by granule-bound starch synthase: 108456715, 108476229, 108479236.
Step 3: From the substrate of step 1: D-Glucose 1-phosphate <=> ADP-glucose. ATP + D-Glucose 1-phosphate <=> Diphosphate + ADP-glucose (R00948, EC 2.7.7.27). Catalysed by glucose-1-phosphate adenylyltransferase: 108454787, 108456953, 108458376, 108459507, 108464231, 108466934, 108474184, 108476426, 108481823, 108486350.
Step 4: ADP-glucose <=> Amylose. ADP-glucose + Amylose <=> ADP + Amylose (R02421, EC 2.4.1.21, 2.4.1.242). Catalysed by starch synthase: 108453203, 108454865, 108457376, 108457863, 108458058, 108458235, 108461198, 108489180, 108489251; granule-bound starch synthase: 108456715, 108476229, 108479236.
Step 5: Amylose <=> Starch (R02110, EC 2.4.1.18). Catalysed by 1,4-alpha-glucan branching enzyme: 108453730, 108466980, 108467146, 108476056.

Molybdenum cofactor biosynthesis, GTP => molybdenum cofactor (module M00880, complete in this genome):
Step 1: GTP <=> (8S)-3',8-Cyclo-7,8-dihydroguanosine 5'-triphosphate. GTP + S-Adenosyl-L-methionine + Reduced acceptor <=> (8S)-3',8-Cyclo-7,8-dihydroguanosine 5'-triphosphate + 5'-Deoxyadenosine + L-Methionine + Acceptor (R09394, EC 4.1.99.22). Catalysed by GTP 3',8-cyclase: 108469603.
Step 2: (8S)-3',8-Cyclo-7,8-dihydroguanosine 5'-triphosphate <=> Precursor Z. (8S)-3',8-Cyclo-7,8-dihydroguanosine 5'-triphosphate + H2O <=> Precursor Z + Diphosphate (R11372, EC 4.6.1.17). Catalysed by cyclic pyranopterin monophosphate synthase: 108470837.
Step 3: Precursor Z <=> Molybdopterin. Precursor Z + 2 Thiocarboxy-[sulfur-carrier protein] <=> Molybdopterin + 2 Sulfur-carrier protein (R09395, EC 2.8.1.12). Catalysed by molybdopterin synthase catalytic subunit: 108467978.
Step 4: Molybdopterin <=> Adenylated molybdopterin. ATP + Molybdopterin <=> Diphosphate + Adenylated molybdopterin (R09726, EC 2.7.7.75). Catalysed by gephyrin: 108453085.
Step 5: Adenylated molybdopterin <=> Molybdoenzyme molybdenum cofactor. Adenylated molybdopterin + Molybdate <=> Molybdoenzyme molybdenum cofactor + AMP + H2O (R09735, EC 2.10.1.1). Catalysed by gephyrin: 108453085.

Adenine ribonucleotide biosynthesis, IMP => ADP,ATP (module M00049, complete in this genome):
Step 1: IMP <=> N6-(1,2-Dicarboxyethyl)-AMP. GTP + IMP + L-Aspartate <=> GDP + Orthophosphate + N6-(1,2-Dicarboxyethyl)-AMP (R01135, EC 6.3.4.4). Catalysed by adenylosuccinate synthase: 108461132.
Step 2: N6-(1,2-Dicarboxyethyl)-AMP <=> AMP. N6-(1,2-Dicarboxyethyl)-AMP <=> Fumarate + AMP (R01083, EC 4.3.2.2). Catalysed by adenylosuccinate lyase: 108460377.
Step 3: AMP <=> ADP. ATP + AMP <=> 2 ADP (R00127, EC 2.7.4.3). Catalysed by adenylate kinase: 108454106, 108455283, 108460900, 108463781, 108465932, 108468280, 108470772, 108470964, 108477081, 108479068, 108479153, 108486792, 108489614, 108489941; adenylate kinase: 108469850.
Step 4: ADP <=> ATP. ATP + NDP <=> ADP + Nucleoside triphosphate (R00331, EC 2.7.4.6). Catalysed by nucleoside-diphosphate kinase: 108454654, 108456284, 108467486, 108476583, 108479318.

Abscisic acid biosynthesis, plants, 9'-cis-neoxanthin/9-cis-violaxanthin => abscisic acid (module M00372, complete in this genome):
Step 1: 9'-cis-Neoxanthin <=> Xanthoxin. 9'-cis-Neoxanthin + Oxygen <=> Xanthoxin + C25-Allenic-apo-aldehyde (R06952, EC 1.13.11.51). Catalysed by 9-cis-epoxycarotenoid dioxygenase: 108452385, 108455532, 108456360, 108463293, 108475519, 108477078, 108481073, 108485604, 108488699.
Step 2: New starting compound: 9-cis-Violaxanthin <=> Xanthoxin. 9-cis-Violaxanthin + Oxygen <=> Xanthoxin + C25-Epoxy-apo-aldehyde (R06953, EC 1.13.11.51). Catalysed by 9-cis-epoxycarotenoid dioxygenase: 108452385, 108455532, 108456360, 108463293, 108475519, 108477078, 108481073, 108485604, 108488699.
Step 3: Xanthoxin <=> Abscisic aldehyde. Xanthoxin + NAD+ <=> Abscisic aldehyde + NADH + H+ (R06954, EC 1.1.1.288). Catalysed by xanthoxin dehydrogenase: 108461096.
Step 4: Abscisic aldehyde <=> Abscisate. Abscisic aldehyde + H2O + Oxygen <=> Abscisate + Hydrogen peroxide (R06957, EC 1.2.3.14). Catalysed by abscisic-aldehyde oxidase: 108450245, 108453636, 108475744.

Sphingosine biosynthesis (module M00099, complete in this genome):
Step 1: Palmitoyl-CoA <=> 3-Dehydrosphinganine. Palmitoyl-CoA + L-Serine <=> 3-Dehydrosphinganine + CoA + CO2 (R01281, EC 2.3.1.50). Catalysed by serine palmitoyltransferase: 108452835, 108479855, 108486981.
Step 2: 3-Dehydrosphinganine <=> Sphinganine. Sphinganine + NADP+ <=> 3-Dehydrosphinganine + NADPH + H+ (R02978, EC 1.1.1.102). Catalysed by 3-dehydrosphinganine reductase: 108450806, 108457858.
Step 3: Sphinganine <=> Dihydroceramide. Reaction R06517. No gene is listed for this step.
Step 4: Dihydroceramide <=> N-Acylsphingosine. Dihydroceramide + 2 Ferrocytochrome b5 + Oxygen + 2 H+ <=> N-Acylsphingosine + 2 Ferricytochrome b5 + 2 H2O (R06519, EC 1.14.19.17). Catalysed by sphingolipid 4-desaturase/C4-monooxygenase: 108484750, 108487423.
Step 5: N-Acylsphingosine <=> Sphingosine. N-Acylsphingosine + H2O <=> Fatty acid + Sphingosine (R01494, EC 3.5.1.23). Catalysed by neutral ceramidase: 108450940, 108467113, 108483172, 108489231.

C4-dicarboxylic acid cycle, NADP - malic enzyme type (module M00172, complete in this genome):
Step 1: Phosphoenolpyruvate <=> Oxaloacetate. Reaction R00345 (108456860, 108464465, 108469879, 108478774, 108479688, 108483247), as in step 1 of module M00171.
Step 2: Oxaloacetate <=> (S)-Malate. (S)-Malate + NADP+ <=> Oxaloacetate + NADPH + H+ (R00343, EC 1.1.1.82). Catalysed by malate dehydrogenase (NADP+): 108457850.
Step 3: (S)-Malate <=> Pyruvate + CO2. (S)-Malate + NADP+ <=> Pyruvate + CO2 + NADPH + H+ (R00216, EC 1.1.1.40). Catalysed by malate dehydrogenase (oxaloacetate-decarboxylating)(NADP+): 108452843, 108467294, 108480854, 108482393, 108483920, 108489518.
Step 4: Pyruvate <=> Phosphoenolpyruvate. Reaction R00206 (108460134), as in step 8 of module M00171.

Glycine cleavage system (module M00621, complete in this genome):
Step 1: Glycine + Lipoylprotein <=> [Protein]-S8-aminomethyldihydrolipoyllysine + CO2 (R03425, EC 1.4.4.2). Catalysed by glycine cleavage system P protein (glycine dehydrogenase): 108456146, 108486319.
Step 2: [Protein]-S8-aminomethyldihydrolipoyllysine + Tetrahydrofolate <=> Dihydrolipoylprotein + 5,10-Methylenetetrahydrofolate + Ammonia (R04125, EC 2.1.2.10). Catalysed by glycine cleavage system T protein (aminomethyltransferase): 108453080, 108486533.
Step 3: Dihydrolipoylprotein <=> Lipoylprotein. Dihydrolipoylprotein + NAD+ <=> Lipoylprotein + NADH + H+ (R03815, EC 1.8.1.4). Catalysed by dihydrolipoyl dehydrogenase: 108456762, 108457062, 108476075.
Step 4: From the substrate of step 2: Glycine + Tetrahydrofolate <=> Ammonia + 5,10-Methylenetetrahydrofolate. Reaction R01221 (108456146, 108486319, 108456762, 108457062, 108476075, 108453080, 108486533, 108462979, 108476672, 108481779), as in step 10 of module M00532.

Leucine biosynthesis, 2-oxoisovalerate => 2-oxoisocaproate (module M00432, complete in this genome):
Step 1: 3-Methyl-2-oxobutanoic acid + Acetyl-CoA <=> alpha-Isopropylmalate. alpha-Isopropylmalate + CoA <=> Acetyl-CoA + 3-Methyl-2-oxobutanoic acid + H2O (R01213, EC 2.3.3.13). Catalysed by 2-isopropylmalate synthase: 108450524, 108489254.
Step 2: alpha-Isopropylmalate => (2R,3S)-3-Isopropylmalate. alpha-Isopropylmalate <=> 2-Isopropylmaleate + H2O (R03968, EC 4.2.1.33). Catalysed by 3-isopropylmalate/(R)-2-methylmalate dehydratase large subunit: 108457374, 108457512, 108457514; 3-isopropylmalate/(R)-2-methylmalate dehydratase small subunit: 108474258, 108474648. Then: (2R,3S)-3-Isopropylmalate <=> 2-Isopropylmaleate + H2O (R04001, EC 4.2.1.33). Catalysed by 3-isopropylmalate/(R)-2-methylmalate dehydratase large subunit: 108457374, 108457512, 108457514; 3-isopropylmalate/(R)-2-methylmalate dehydratase small subunit: 108474258, 108474648.
Step 3: (2R,3S)-3-Isopropylmalate <=> 4-Methyl-2-oxopentanoate. (2R,3S)-3-Isopropylmalate + NAD+ <=> (2S)-2-Isopropyl-3-oxosuccinate + NADH + H+ (R04426, EC 1.1.1.85). Catalysed by 3-isopropylmalate dehydrogenase: 108489575. Then: 4-Methyl-2-oxopentanoate + CO2 <=> (2S)-2-Isopropyl-3-oxosuccinate (R01652). Non-enzymatic.

Fatty acid biosynthesis, initiation (module M00082, complete in this genome):
Step 1: Acetyl-CoA <=> Malonyl-CoA. ATP + Acetyl-CoA + HCO3- <=> ADP + Orthophosphate + Malonyl-CoA (R00742, EC 6.4.1.2). Catalysed by acetyl-CoA carboxylase, biotin carboxylase subunit: 108456751, 108483072; acetyl-CoA carboxylase carboxyl transferase subunit alpha: 108460346, 108464271, 108465353; acetyl-CoA carboxylase carboxyl transferase subunit beta: accD (11540227), 128288587; acetyl-CoA carboxylase biotin carboxyl carrier protein: 108456727, 108458176, 108464022, 108465615, 108486556; acetyl-CoA carboxylase / biotin carboxylase 1: 108466878.
Step 2: Malonyl-CoA <=> Malonyl-[acyl-carrier protein]. Malonyl-CoA + Acyl-carrier protein <=> CoA + Malonyl-[acyl-carrier protein] (R01626, EC 2.3.1.39). Catalysed by [acyl-carrier-protein] S-malonyltransferase: 108483777.
Step 3: From the substrate of step 1: Acetyl-CoA <=> Acetyl-[acyl-carrier protein]. Reaction R01624. No gene is listed for this step.
Step 4: Acetyl-[acyl-carrier protein] + Malonyl-[acyl-carrier protein] <=> Acetoacetyl-[acp]. Reaction R04355 (108453653, 108455058, 108457480, 108464305, 108467710, 108468888, 108473889, 108484080), as in step 1 of module M00083.
  Alternative to steps 3-4: Acetyl-CoA + Malonyl-[acyl-carrier protein] <=> Acetoacetyl-[acp]. Acetyl-CoA + Malonyl-[acyl-carrier protein] <=> Acetoacetyl-[acp] + CoA + CO2 (R10707, EC 2.3.1.180). Catalysed by 3-oxoacyl-[acyl-carrier-protein] synthase III: 108457392, 108463967.

Triacylglycerol biosynthesis (module M00089, complete in this genome):
Step 1: sn-Glycerol 3-phosphate <=> 1-Acyl-sn-glycerol 3-phosphate. sn-Glycerol 3-phosphate + Acyl-CoA <=> 1-Acyl-sn-glycerol 3-phosphate + CoA (R00851, EC 2.3.1.15). Catalysed by glycerol-3-phosphate O-acyltransferase: 108450168, 108464340, 108470134; glycerol-3-phosphate O-acyltransferase 3/4: 108458104, 108474662; glycerol-3-phosphate acyltransferase: 108457196, 108458344, 108458355, 108459589, 108459982, 108462720, 108463239, 108474034, 108486024, 108488897.
Step 2: 1-Acyl-sn-glycerol 3-phosphate <=> Phosphatidate. Phosphatidate + CoA <=> 1-Acyl-sn-glycerol 3-phosphate + Acyl-CoA (R02241, EC 2.3.1.51). Catalysed by 1-acyl-sn-glycerol-3-phosphate acyltransferase: 108473428, 108484770; lysocardiolipin and lysophospholipid acyltransferase: 108464007, 108480859; lysophospholipid acyltransferase: 108453439, 108476880, 108480751, 108483717, 108487943, 108489215; lysophosphatidic acid acyltransferase / lysophosphatidylinositol acyltransferase: 108454001, 108461949, 108469254; TAG lipase / steryl ester hydrolase / phospholipase A2 / LPA acyltransferase: 108464131.
Step 3: Phosphatidate <=> 1,2-Diacyl-sn-glycerol. Phosphatidate + H2O <=> 1,2-Diacyl-sn-glycerol + Orthophosphate (R02239, EC 3.1.3.4). Catalysed by phosphatidate phosphatase LPIN: 108453698, 108455705, 108458339, 108458840, 108476526, 108483342.
Step 4: 1,2-Diacyl-sn-glycerol <=> Triacylglycerol. Triacylglycerol + CoA <=> 1,2-Diacyl-sn-glycerol + Acyl-CoA (R02251, EC 2.3.1.20). Catalysed by diacylglycerol O-acyltransferase 1: 108466843; diacylglycerol O-acyltransferase 2, plant: 108476862, 108477171, 108477749, 108479912, 108479913; diacylglycerol O-acyltransferase 3, plant: 108474226; diacylglycerol/phytol O-acyltransferase: 108454082, 108471641, 108474387.

Lipoic acid biosynthesis, plants and bacteria, octanoyl-ACP => dihydrolipoyl-E2/H (module M00881, complete in this genome):
Step 1: Octanoyl-[acp] <=> [Lipoyl-carrier protein E2]-N6-octanoyl-L-lysine. Octanoyl-[acp] + Lipoyl-carrier protein E2 <=> [Lipoyl-carrier protein E2]-N6-octanoyl-L-lysine + Acyl-carrier protein (R12427, EC 2.3.1.181). Catalysed by lipoyl(octanoyl) transferase: 108484634.
Step 2: [Lipoyl-carrier protein E2]-N6-octanoyl-L-lysine <=> Enzyme N6-(dihydrolipoyl)lysine. [Lipoyl-carrier protein E2]-N6-octanoyl-L-lysine + [Fe-S] cluster scaffold protein carrying a [4Fe-4S]2+ cluster + 2 S-Adenosyl-L-methionine + 2 Reduced [2Fe-2S] ferredoxin + 8 H+ <=> Enzyme N6-(dihydrolipoyl)lysine + [Fe-S] cluster scaffold protein + 2 Hydrogen sulfide + 4 Fe2+ + 2 L-Methionine + 2 5'-Deoxyadenosine + 2 Oxidized [2Fe-2S] ferredoxin (R12423, EC 2.8.1.8). Catalysed by lipoyl synthase: 108464618, 108474575.
Step 3: From the substrate of step 1: Octanoyl-[acp] <=> [Glycine cleavage system H]-N6-octanoyl-L-lysine. Octanoyl-[acp] + Glycine cleavage system H <=> [Glycine cleavage system H]-N6-octanoyl-L-lysine + Acyl-carrier protein (R12428, EC 2.3.1.181). Catalysed by lipoyl(octanoyl) transferase: 108484634; lipoyl(octanoyl) transferase 2: 108453555.
Step 4: [Glycine cleavage system H]-N6-octanoyl-L-lysine <=> Dihydrolipoylprotein. [Glycine cleavage system H]-N6-octanoyl-L-lysine + [Fe-S] cluster scaffold protein carrying a [4Fe-4S]2+ cluster + 2 S-Adenosyl-L-methionine + 2 Reduced [2Fe-2S] ferredoxin + 8 H+ <=> Dihydrolipoylprotein + [Fe-S] cluster scaffold protein + 2 Hydrogen sulfide + 4 Fe2+ + 2 L-Methionine + 2 5'-Deoxyadenosine + 2 Oxidized [2Fe-2S] ferredoxin (R12424, EC 2.8.1.8). Catalysed by lipoyl synthase: 108464618, 108474575.

UDP-GlcNAc biosynthesis, eukaryotes, Fru-6P => UDP-GlcNAc (module M00892, complete in this genome):
Step 1: D-Fructose 6-phosphate <=> D-Glucosamine 6-phosphate. L-Glutamine + D-Fructose 6-phosphate <=> L-Glutamate + D-Glucosamine 6-phosphate (R00768, EC 2.6.1.16). Catalysed by glutamine---fructose-6-phosphate transaminase (isomerizing): 108457703, 108476645.
Step 2: D-Glucosamine 6-phosphate <=> N-Acetyl-D-glucosamine 6-phosphate. Acetyl-CoA + D-Glucosamine 6-phosphate <=> CoA + N-Acetyl-D-glucosamine 6-phosphate (R02058, EC 2.3.1.4). Catalysed by glucosamine-phosphate N-acetyltransferase: 108482945.
Step 3: N-Acetyl-D-glucosamine 6-phosphate <=> N-Acetyl-alpha-D-glucosamine 1-phosphate (R08193, EC 5.4.2.3). Catalysed by phosphoacetylglucosamine mutase: 108480257.
Step 4: N-Acetyl-alpha-D-glucosamine 1-phosphate <=> UDP-N-acetyl-alpha-D-glucosamine. UTP + N-Acetyl-alpha-D-glucosamine 1-phosphate <=> Diphosphate + UDP-N-acetyl-alpha-D-glucosamine (R00416, EC 2.7.7.23). Catalysed by UDP-N-acetylglucosamine/UDP-N-acetylgalactosamine diphosphorylase: 108479343, 108479816.

Phenylalanine biosynthesis, chorismate => arogenate => phenylalanine (module M00910, complete in this genome):
Step 1: Chorismate <=> Prephenate (R01715, EC 5.4.99.5). Catalysed by chorismate mutase: 108461329, 108470420, 108470959, 108474145, 108484301.
Step 2: Prephenate <=> L-Arogenate. Oxaloacetate + L-Arogenate <=> L-Aspartate + Prephenate (R01731, EC 2.6.1.78). Catalysed by bifunctional aspartate aminotransferase and glutamate/aspartate-prephenate aminotransferase: 108464392, 108467508. Alternatively: L-Arogenate + 2-Oxoglutarate <=> Prephenate + L-Glutamate (R07276, EC 2.6.1.79). Catalysed by bifunctional aspartate aminotransferase and glutamate/aspartate-prephenate aminotransferase: 108464392, 108467508.
Step 3: L-Arogenate <=> L-Phenylalanine. L-Arogenate <=> L-Phenylalanine + H2O + CO2 (R00691, EC 4.2.1.51, 4.2.1.91). Catalysed by arogenate/prephenate dehydratase: 108455064, 108455535, 108456776, 108465288, 108467767, 108486235.

Proline metabolism (module M00972, complete in this genome):
Step 1: L-Ornithine <=> L-Glutamate 5-semialdehyde. L-Ornithine + 2-Oxoglutarate <=> L-Glutamate 5-semialdehyde + L-Glutamate (R00667, EC 2.6.1.13). Catalysed by ornithine--oxo-acid transaminase: 108483206.
Step 2: L-Glutamate 5-semialdehyde <=> (S)-1-Pyrroline-5-carboxylate. L-Glutamate 5-semialdehyde <=> (S)-1-Pyrroline-5-carboxylate + H2O (R03314). Non-enzymatic.
Step 3: (S)-1-Pyrroline-5-carboxylate <=> L-Proline. L-Proline + NAD+ <=> (S)-1-Pyrroline-5-carboxylate + NADH + H+ (R01248, EC 1.5.1.2). Catalysed by pyrroline-5-carboxylate reductase: 108454496. Alternatively: L-Proline + NADP+ <=> (S)-1-Pyrroline-5-carboxylate + NADPH + H+ (R01251, EC 1.5.1.2). Catalysed by pyrroline-5-carboxylate reductase: 108454496.
Step 4: L-Proline <=> (S)-1-Pyrroline-5-carboxylate. L-Proline + Quinone <=> (S)-1-Pyrroline-5-carboxylate + Hydroquinone (R01253, EC 1.5.5.2). Catalysed by proline dehydrogenase: 108453823, 108468469, 108471519.

Thiamine salvage pathway, HMP/HET => TMP (module M00899, complete in this genome):
Step 1: 5-(2-Hydroxyethyl)-4-methylthiazole <=> 4-Methyl-5-(2-phosphooxyethyl)thiazole. ATP + 5-(2-Hydroxyethyl)-4-methylthiazole <=> ADP + 4-Methyl-5-(2-phosphooxyethyl)thiazole (R04448, EC 2.7.1.50). Catalysed by hydroxyethylthiazole kinase: 108465327.
Step 2: New starting compound: 4-Amino-5-hydroxymethyl-2-methylpyrimidine <=> 4-Amino-2-methyl-5-(phosphooxymethyl)pyrimidine. ATP + 4-Amino-5-hydroxymethyl-2-methylpyrimidine <=> ADP + 4-Amino-2-methyl-5-(phosphooxymethyl)pyrimidine (R03471, EC 2.7.1.49). Catalysed by hydroxymethylpyrimidine kinase / phosphomethylpyrimidine kinase / thiamine-phosphate diphosphorylase: 108463903.
Step 3: 4-Amino-2-methyl-5-(phosphooxymethyl)pyrimidine <=> 4-Amino-5-hydroxymethyl-2-methylpyrimidine diphosphate. Reaction R04509 (108463903), as in step 4 of module M00897.
Step 4: 4-Amino-5-hydroxymethyl-2-methylpyrimidine diphosphate + 4-Methyl-5-(2-phosphooxyethyl)thiazole <=> Thiamin monophosphate. 4-Amino-5-hydroxymethyl-2-methylpyrimidine diphosphate + 4-Methyl-5-(2-phosphooxyethyl)thiazole <=> Diphosphate + Thiamin monophosphate (R03223, EC 2.5.1.3). Catalysed by hydroxymethylpyrimidine kinase / phosphomethylpyrimidine kinase / thiamine-phosphate diphosphorylase: 108463903.

Melatonin biosynthesis, plants, tryptophan => serotonin => melatonin (module M00936, complete in this genome):
Step 1: L-Tryptophan <=> Tryptamine. L-Tryptophan <=> Tryptamine + CO2 (R00685, EC 4.1.1.105, 4.1.1.28). Catalysed by aromatic-L-amino-acid/L-tryptophan decarboxylase: 108457905, 108458473, 108463634, 108481301, 108482315.
Step 2: Tryptamine <=> Serotonin. Tryptamine + [Reduced NADPH---hemoprotein reductase] + Oxygen <=> Serotonin + [Oxidized NADPH---hemoprotein reductase] + H2O (R12659, EC 1.14.14.186). Catalysed by tryptamine 5-hydroxylase: 108461613.
Step 3: Serotonin <=> N-Acetylserotonin. Acetyl-CoA + Serotonin <=> CoA + N-Acetylserotonin (R02911, EC 2.3.1.87). Catalysed by aralkylamine N-acetyltransferase: 108463383, 108487392.
Step 4: N-Acetylserotonin <=> Melatonin. S-Adenosyl-L-methionine + N-Acetylserotonin <=> S-Adenosyl-L-homocysteine + Melatonin (R03130, EC 2.1.1.4). Catalysed by caffeic acid 3-O-methyltransferase / acetylserotonin O-methyltransferase / flavone 3'-O-methyltransferase: 108454744, 108454946, 108456843, 108458089, 108462551, 108462554, 108462612, 108463104, 108468573, 108468574, 108468576, 108470190, 108476615, 108478631, 108478815, 108481968, 108487847; acetylserotonin O-methyltransferase, plant: 108465682, 108472966, 108474423, 108475664, 108475751, 108478538.

Lutein biosynthesis, plants, lycopene => lutein (module M01040, complete in this genome):
Step 1: Lycopene <=> delta-Carotene (R06963, EC 5.5.1.18). Catalysed by lycopene epsilon-cyclase: 108472621, 108484196.
Step 2: delta-Carotene <=> alpha-Carotene (R06962, EC 5.5.1.19). Catalysed by lycopene beta-cyclase: 108461128.
Step 3: alpha-Carotene <=> Zeinoxanthin. alpha-Carotene + 2 Reduced ferredoxin + H+ + Oxygen <=> Zeinoxanthin + 2 Oxidized ferredoxin + H2O (R07530, EC 1.14.15.24, 1.14.-.-). Catalysed by beta-carotene 3-hydroxylase: 108476837, 108477313; beta-ring hydroxylase: 108461108.
Step 4: Zeinoxanthin <=> Lutein. Zeinoxanthin + [Reduced NADPH---hemoprotein reductase] + Oxygen <=> Lutein + [Oxidized NADPH---hemoprotein reductase] + H2O (R07531, EC 1.14.14.158). Catalysed by carotenoid epsilon hydroxylase: 108470606.

Xanthophyll cycle (module M01046, complete in this genome):
Step 1: Violaxanthin <=> Antheraxanthin. Violaxanthin + Ascorbate <=> Antheraxanthin + Dehydroascorbate + H2O (R07178, EC 1.23.5.1). Catalysed by violaxanthin de-epoxidase: 108470789.
Step 2: Antheraxanthin <=> Zeaxanthin. Antheraxanthin + Ascorbate <=> Zeaxanthin + Dehydroascorbate + H2O (R07179, EC 1.23.5.1). Catalysed by violaxanthin de-epoxidase: 108470789.
Step 3: Zeaxanthin <=> Antheraxanthin. Zeaxanthin + 2 Reduced ferredoxin + 2 H+ + Oxygen <=> Antheraxanthin + 2 Oxidized ferredoxin + H2O (R06946, EC 1.14.15.21). Catalysed by zeaxanthin epoxidase: 108463934.
Step 4: Antheraxanthin <=> Violaxanthin. Antheraxanthin + 2 Reduced ferredoxin + 2 H+ + Oxygen <=> Violaxanthin + 2 Oxidized ferredoxin + H2O (R06947, EC 1.14.15.21). Catalysed by zeaxanthin epoxidase: 108463934.

Zeaxanthin biosynthesis, lycopene => beta-carotene => zeaxanthin (module M01045, complete in this genome):
Step 1: Lycopene <=> gamma-Carotene (R05341, EC 5.5.1.19). Catalysed by lycopene beta-cyclase: 108461128.
Step 2: gamma-Carotene <=> beta-Carotene (R03824, EC 5.5.1.19). Catalysed by lycopene beta-cyclase: 108461128.
Step 3: beta-Carotene => beta-Cryptoxanthin. beta-Carotene + 2 Reduced ferredoxin + H+ + Oxygen <=> beta-Cryptoxanthin + 2 Oxidized ferredoxin + H2O (R07558, EC 1.14.15.24, 1.14.-.-). Catalysed by beta-carotene 3-hydroxylase: 108476837, 108477313; beta-ring hydroxylase: 108461108.
Step 4: beta-Cryptoxanthin => Zeaxanthin. beta-Cryptoxanthin + 2 Reduced ferredoxin + H+ + Oxygen <=> Zeaxanthin + 2 Oxidized ferredoxin + H2O (R07559, EC 1.14.15.24, 1.14.-.-). Catalysed by beta-carotene 3-hydroxylase: 108476837, 108477313; beta-ring hydroxylase: 108461108.

Serine biosynthesis, glycerate-3P => serine (module M00020, complete in this genome):
Step 1: 3-Phospho-D-glycerate <=> 3-Phosphonooxypyruvate. 3-Phospho-D-glycerate + NAD+ <=> 3-Phosphonooxypyruvate + NADH + H+ (R01513, EC 1.1.1.95). Catalysed by D-3-phosphoglycerate dehydrogenase / 2-oxoglutarate reductase: 108460062, 108479886, 108484569, 108486367.
Step 2: 3-Phosphonooxypyruvate <=> O-Phospho-L-serine. O-Phospho-L-serine + 2-Oxoglutarate <=> 3-Phosphonooxypyruvate + L-Glutamate (R04173, EC 2.6.1.52). Catalysed by phosphoserine aminotransferase: 108466999.
Step 3: O-Phospho-L-serine <=> L-Serine. O-Phospho-L-serine + H2O <=> L-Serine + Orthophosphate (R00582, EC 3.1.3.3). Catalysed by phosphoserine phosphatase: 108458223, 108478541, 108484030.

GABA (gamma-Aminobutyrate) shunt (module M00027, complete in this genome):
Step 1: L-Glutamate <=> 4-Aminobutanoate. L-Glutamate <=> 4-Aminobutanoate + CO2 (R00261, EC 4.1.1.15). Catalysed by glutamate decarboxylase: 108456251, 108479583, 108479992, 108480884, 108488408.
Step 2: 4-Aminobutanoate <=> Succinate semialdehyde. 4-Aminobutanoate + Pyruvate <=> Succinate semialdehyde + L-Alanine (R10178, EC 2.6.1.96). Catalysed by 4-aminobutyrate---pyruvate transaminase: 108468412, 108473906.
